EMBL GEMs Flavonifractor plautii YL31: Glycine, serine and threonine metabolism
Organism: Flavonifractor plautii YL31
3 reactions.
The model file names no subsystems; reactions are grouped by the subsystem or pathway that their identifiers have in BiGG, VMH, KEGG or MetaCyc, so a group may be only a fragment of its pathway.

- Glycine betaine + L-Homocysteine => L-Methionine + N,N-Dimethylglycine in the cytosol. Betaine-homocysteine S-methyltransferase (EC 2.1.1.5), no gene assigned.
- FAD + H2O + N,N-Dimethylglycine <=> FADH2 + Formaldehyde + Sarcosine in the cytosol. DMGDH, no gene assigned.
- Glycine + H+ + Lipoylprotein => CO2 + S Aminomethyldihydrolipoylprotein in the cytosol. Glycine-cleavage complex (EC 1.4.4.2), no gene assigned.